Lipid Metabolism in an organism or community that the file does not name
Subsystem of GCF_009874145.1 (pascalaldo/bigg_models_data), a genome-scale metabolic model of an organism or community that the file does not name. It holds 3 reactions and 3 genes.
The model file names no subsystems; reactions are grouped by the subsystem or pathway that their identifiers have in BiGG, VMH, KEGG or MetaCyc, so a group may be only a fragment of its pathway.

1. Glycerate kinase (GLYCK_1)
   ATP + (R)-Glycerate => 3-Phospho-D-glycerate + ADP + H+  (cytosol)
   Genes: CLOINNGCF_009874145_03220

2. Glycerol kinase (reversible) (GLYK1)
   ATP + Glycerol => ADP + Glycerol 3-phosphate + H+  (cytosol)
   Genes: CLOINNGCF_009874145_19450

3. NAD diphosphatase, peroxisomal (NADDPp_1)
   H2O + NAD+ <=> AMP + NMN + 2 H+  (cytosol)
   Genes: CLOINNGCF_009874145_02490